818.0 (lanl/friendlyNets), a genome-scale metabolic model of Bacteroides thetaiotaomicron: subsystems with one or two reactions
The model file names no subsystems; reactions are grouped by the subsystem or pathway that their identifiers have in BiGG, VMH, KEGG or MetaCyc, so a group may be only a fragment of its pathway.

1. 2-phenylacetamide amidohydrolase, EC 3.5.1.4
   2-Phenylacetamide + H2O + H+ ⇌ PACT + NH3  (cytosol)
   Genes: WP_048697459.1
2. L-Phenylalanine:2-oxoglutarate aminotransferase, EC 2.6.1.1, 2.6.1.5, 2.6.1.57
   2-Oxoglutarate + L-Phenylalanine ⇌ L-Glutamate + Phenylpyruvate  (cytosol)
   Genes: WP_048697019.1 or WP_048696673.1 or WP_048697019.1 or WP_048695980.1 or FE838_RS16770 [WP_011107387.1] or WP_016267970.1
Subsystem: Phenylalanine metabolism

1. D-arabinose-5-phosphate aldose-ketose-isomerase, EC 5.3.1.13
   D-Arabinose5-phosphate ⇌ D-Ribulose5-phosphate  (cytosol)
   Genes: FE838_RS06060 [WP_008762908.1]
Subsystem: superpathway of (Kdo)2-lipid A biosynthesis

1. D-arabinose aldose-ketose-isomerase, EC 5.3.1.3
   D-Arabinose ⇌ D-Ribulose  (cytosol)
   Genes: WP_016267259.1
Subsystem: D-arabinose degradation II

1. ATP:acetate phosphotransferase, EC 2.7.2.1, 2.7.2.15
   ATP + Acetate ⇌ Acetylphosphate + ADP  (cytosol)
   Genes: FE838_RS07940 [WP_008762632.1]
2. acetyl-CoA:phosphate acetyltransferase, EC 2.3.1.8
   Phosphate + Acetyl-CoA ⇌ CoA + Acetylphosphate  (cytosol)
   Genes: pta [WP_008762631.1]
Subsystem: Taurine and hypotaurine metabolism

1. 2-deoxy-D-gluconate 3-dehydrogenase, EC 1.1.1.125
   2-Deoxy-D-gluconate + NAD ⇌ 3-Dehydro-2-deoxy-D-gluconate + NADH + H+  (cytosol)
   Genes: FE838_RS05690 [WP_008762840.1]
Subsystem: 2-deoxy-D-glucose 6-phosphate degradation

1. 1D-myo-Inositol 1-phosphate phosphohydrolase, EC 3.1.3.25
   Inositol 1-phosphate + H2O → L-Inositol + Phosphate  (cytosol)
   Genes: FE838_RS03540 [WP_011108488.1]
2. 1D-myo-Inositol 4-phosphate phosphohydrolase, EC 3.1.3.25
   Inositol 4-phosphate + H2O → Phosphate + L-Inositol  (cytosol)
   Genes: FE838_RS03540 [WP_011108488.1]
Subsystem: Inositol phosphate metabolism

1. L-Aspartate-4-semialdehyde hydro-lyase (adding pyruvate and cyclizing), EC 4.2.1.52
   L-Aspartate4-semialdehyde + Pyruvate → Dihydrodipicolinate + 2 H2O + H+  (cytosol)
   Genes: dapA [WP_008761561.1]
Subsystem: L-lysine biosynthesis I

1. Acylamide aminohydrolase, EC 3.5.1.4
   Benzamide + H2O → Benzoate + NH3  (cytosol)
   Genes: WP_048697459.1
2. 4-Nitrophenyl phosphate phosphohydrolase, EC 3.1.3.1, 3.1.3.2, 3.1.3.41
   4-Nitrophenyl phosphate + H2O → PNP + Phosphate  (cytosol)
   Genes: FE838_RS11330 [WP_008764529.1] or FE838_RS08015 [WP_008766999.1]
Subsystem: Aminobenzoate degradation

1. ATP:lipoate adenylyltransferase, EC 2.7.7.63
   Lipoate + ATP → Lipoyl-AMP + PPi  (cytosol)
   Genes: WP_048692279.1
2. ATP:lipoate adenylyltransferase, EC 2.7.7.63
   (R)-Lipoic acid + ATP → PPi + Lipoyl-AMP  (cytosol)
   Genes: WP_048692279.1
Subsystem: Lipoic acid metabolism

1. Superoxide:superoxide oxidoreductase, EC 1.15.1.1
   O2 + H2O2 → 2 O2- + 2 H+  (cytosol)
   Genes: WP_011107376.1
Subsystem: superoxide radicals degradation

1. L-Lysine 2,3-aminomutase, EC 5.4.3.2
   L-Lysine ⇌ L-beta-Lysine  (cytosol)
   Genes: WP_048699271.1
2. 6-Amino-2-oxohexanoate cyclation
   2-Oxo-6-aminocaproate → delta1-Piperideine-2-carboxylate + H2O + H+  (cytosol)
Subsystem: Lysine degradation

1. Farnesyl diphosphate:Isopentenyl diphosphate farnesyl cistransferase, EC 2.5.1.-
   Isopentenyldiphosphate + Farnesyldiphosphate → trans,trans,cis-Geranylgeranyl diphosphate + PPi + H+  (cytosol)
   Genes: WP_016269810.1
Subsystem: rubber biosynthesis

1. L-cysteinylglycine dipeptidase, EC 3.4.11.1, 3.4.11.2, 3.4.11.23
   Cys-Gly + H2O ⇌ Glycine + L-Cysteine  (cytosol)
   Genes: map [WP_008761263.1] or WP_008762048.1
2. Glutathione:hydrogen-peroxide oxidoreductase, EC 1.11.1.9
   2 GSH + H2O2 → Oxidized glutathione + 2 H2O  (cytosol)
   Genes: FE838_RS09345 [WP_008764211.1]
Subsystem: Glutathione metabolism

1. rxn11040, EC 1.1.1.343, 1.1.1.44
   6-Phospho-D-gluconate + NAD → NADH + CO2 + D-Ribulose5-phosphate  (cytosol)
   Genes: WP_008763418.1
Subsystem: heterolactic fermentation

1. F(1)-ATPase, EC 3.6.3.14, 7.1.2.2
   ADP [cytosol] + Phosphate [cytosol] + 4 H+ [extracellular space] ⇌ H2O [cytosol] + ATP [cytosol] + 3 H+ [cytosol]
   Genes: atpF [WP_008761391.1] or (FE838_RS17060 [WP_008761392.1] and atpD [WP_008761388.1] and FE838_RS17040 [WP_008765589.1] and FE838_RS17070 [WP_008761394.1] and atpC [WP_011107410.1] and atpA [WP_008761393.1]) or WP_008765590.1 or atpE [WP_004295758.1]
Subsystem: ATP biosynthesis

1. 4-fumarylacetoacetate fumarylhydrolase, EC 3.7.1.2
   Acetoacetate + H+ + Fumarate ⇌ Fumarylacetoacetate + H2O  (cytosol)
   Genes: WP_008760806.1
Subsystem: Tyrosine metabolism

1. alanine racemase, EC 5.1.1.1
   L-Alanine ⇌ D-Alanine  (cytosol)
   Genes: FE838_RS10010 [WP_008760984.1]
2. D-AlanineD-Alanine ligase (ADP-forming), EC 6.3.2.4
   ATP + 2 D-Alanine → ADP + Phosphate + H+ + Ala-Ala  (cytosol)
   Genes: FE838_RS08040 [WP_008762649.1]
Subsystem: D-Alanine metabolism

1. Acetoacetate:CoA ligase (AMP-forming), EC 6.2.1.16
   ATP + CoA + Acetoacetate → Acetoacetyl-CoA + PPi + AMP + H+  (cytosol)
   Genes: WP_048693374.1 or FE838_RS16890 [WP_011107399.1] or WP_048696900.1 or FE838_RS07245 [WP_008762502.1] or WP_055230252.1 or WP_054960538.1
Subsystem: Butanoate metabolism

1. D-lactate dehydrogenase, EC 1.1.-.-, 1.1.2.4, 1.1.5.-
   D-Lactate + Ubiquinone-8 → Pyruvate + Ubiquinol-8  (cytosol)
   Genes: WP_008762152.1
Subsystem: superpathway of methylglyoxal degradation

1. dihydronicotinamide adenine dinucleotide-coenzyme Q reductase, EC 1.6.5.2, 1.6.5.3, 1.6.5.9
   NADH + H+ + Ubiquinone-8 → NAD + Ubiquinol-8  (cytosol)
   Genes: WP_008762230.1
2. fumarate reductase complex (i.e. FRD, involved in anaerobic respiration, repressed in aerobic respiration), EC 1.3.5.1, 1.3.99.1
   Succinate + Ubiquinone-8 ⇌ Fumarate + Ubiquinol-8  (cytosol)
   Genes: FE838_RS04825 [WP_008761731.1] or FE838_RS04815 [WP_008761733.1] or FE838_RS04820 [WP_008761732.1]
Subsystem: aerobic respiration I (cytochrome c)

1. acetyl-CoA:acetoin O-acetyltransferase, EC 2.3.1.190
   ACTN + NAD + CoA ⇌ NADH + Acetyl-CoA + H+ + Acetaldehyde  (cytosol)
   Genes: FE838_RS14995 [WP_008766152.1] or FE838_RS14995 [WP_008766152.1]
Subsystem: acetoin degradation

1. adenosine 3',5'-bisphosphate,sulfite:oxidized-thioredoxin oxidoreductase (3'-phosphoadenosine-5'-phosphosulfate -forming), EC 1.8.4.8
   3-phosphoadenylylsulfate + trdrd → Adenosine 3-5-bisphosphate + H+ + Sulfite + trdox  (cytosol)
   Genes: WP_048697154.1 or trxA [WP_008762320.1] or WP_008761355.1 or FE838_RS23130 [WP_008761158.1] or trxA [WP_008760534.1] or trxA [WP_008759608.1]
2. hydrogen-sulfide:NADP+ oxidoreductase, EC 1.8.1.2, 1.8.2.2
   3 NADPH + 3 H+ + Sulfite → 3 H2O + 3 NADP + H2S  (cytosol)
Subsystem: Sulfur metabolism

1. UDP-N-acetyl-D-glucosamine:undecaprenyl-phosphate N-acetyl-D-glucosamine phosphotransferase, EC 2.7.8.33
   UDP-N-acetylglucosamine + Undecaprenylphosphate ⇌ Undecaprenyl diphospho N-acetyl-glucosamine + UMP  (cytosol)
   Genes: WP_016268976.1 or WP_048697671.1
2. dTDP-4-amino-4,6-dideoxy-D-galactose:2-oxoglutarate aminotransferase, EC 2.6.1.-, 2.6.1.33, 2.6.1.59
   dTDP-4-amino-4,6-dideoxy-D-galactose + 2-Oxoglutarate ⇌ L-Glutamate + dTDP-4-oxo-6-deoxy-D-glucose  (cytosol)
   Genes: WP_048692422.1
Subsystem: enterobacterial common antigen biosynthesis

1. Hg:NADP+ oxidoreductase, EC 1.16.1.1
   Hg + NADP ⇌ NADPH + H+ + Hg2+  (cytosol)
   Genes: FE838_RS21245 [WP_011107850.1]
Subsystem: phenylmercury acetate degradation

1. 4-Carboxymuconolactone carboxy-lyase, EC 4.1.1.44
   4-Carboxymuconolactone + H+ → 3-oxoadipate-enol-lactone + CO2  (cytosol)
   Genes: WP_048697717.1
Subsystem: Benzoate degradation

1. S-methylmethionine homocysteine transmethylase, EC 2.1.1.10
   S-Methyl-L-methionine + Homocysteine ⇌ 2 L-Methionine + H+  (cytosol)
   Genes: FE838_RS20590 [WP_008764881.1]
Subsystem: L-methionine salvage from L-homocysteine

1. L-aspartate 1-carboxy-lyase (beta-alanine-forming), EC 4.1.1.11, 4.1.1.15
   L-Aspartate + H+ → beta-Alanine + CO2  (cytosol)
   Genes: panD [WP_008759980.1]
2. (R)-Pantoate:beta-alanine ligase (AMP-forming), EC 6.3.2.1
   ATP + beta-Alanine + Pantoate → PPi + AMP + 2 H+ + PAN  (cytosol)
   Genes: panC [WP_008764495.1]
Subsystem: beta-Alanine metabolism

1. pyruvic (cytochrome b1) dehydrogenase, EC 1.2.2.2, 1.2.5.1
   H2O + Pyruvate + Ubiquinone-8 → CO2 + Acetate + Ubiquinol-8  (cytosol)
   Genes: WP_048693046.1
Subsystem: pyruvate to cytochrome bo oxidase electron transfer

1. acyl-coenzyme A ligase, EC 6.2.1.3
   ocdca + ATP + CoA → PPi + AMP + H+ + strcoa  (cytosol)
   Genes: WP_048693374.1 or FE838_RS16890 [WP_011107399.1] or WP_048696900.1 or FE838_RS07245 [WP_008762502.1] or WP_055230252.1 or WP_054960538.1
2. acyl-coenzyme A ligase, EC 6.2.1.3
   Myristic acid + ATP + CoA → PPi + AMP + H+ + Myristoyl-CoA  (cytosol)
   Genes: WP_048693374.1 or FE838_RS16890 [WP_011107399.1] or WP_048696900.1 or FE838_RS07245 [WP_008762502.1] or WP_055230252.1 or WP_054960538.1
Subsystem: long-chain fatty acid activation

1. AMID5, EC 3.5.1.4
   Acrylamide + H2O → Acrylate + NH3  (cytosol)
   Genes: WP_048697459.1
Subsystem: Styrene degradation

1. (S)-dihydroorotate:quinone oxidoreductase, EC 1.3.3.1, 1.3.5.2
   S-Dihydroorotate + Ubiquinone-8 → Orotate + Ubiquinol-8  (cytosol)
   Genes: WP_048694543.1
Subsystem: superpathway of histidine, purine, and pyrimidine biosynthesis

1. acyl-[acyl-carrier-protein] synthetase  (n-C10:0), EC 6.2.1.20
   ATP + Decanoate + ACP → PPi + AMP + H+ + Decanoyl-ACP  (cytosol)
   Genes: FE838_RS06320 [WP_004291965.1] or WP_055230243.1
Subsystem: 9-decynoate biosynthesis

1. L-alanyl-gamma-glutamate epimerase, EC 5.1.1.-, 5.1.1.20
   L-alanine-D-glutamate ⇌ L-alanine-L-glutamate  (cytosol)
   Genes: WP_008762457.1
Subsystem: muropeptide degradation

1. ATP:Sedoheptulose 7-phosphate 1-phosphotransferase, EC 2.7.1.11
   ATP + Sedoheptulose7-phosphate → ADP + H+ + Sedoheptulose 1,7-bisphosphate  (cytosol)
   Genes: WP_074857696.1 or pfkA [WP_008761048.1] or WP_004308113.1
Subsystem: sedoheptulose bisphosphate bypass

1. glycinamide ribonucleotide transformylase, EC 2.1.2.-
   ATP + Formate + GAR → ADP + Phosphate + H+ + N-Formyl-GAR  (cytosol)
   Genes: purT [WP_008765582.1]
Subsystem: superpathway of purine nucleotides de novo biosynthesis II

1. D-glucose-6-phosphate:NADP+ 1-oxidoreductase, EC 1.1.1.363, 1.1.1.49
   NADP + D-glucose-6-phosphate ⇌ NADPH + H+ + 6-phospho-D-glucono-1-5-lactone  (cytosol)
   Genes: zwf [WP_008763420.1]
Subsystem: pentose phosphate pathway (oxidative branch) I

1. Palmitoyl-CoA:L-serine C-palmitoyltransferase (decarboxylating), EC 2.3.1.50
   L-Serine + H+ + Palmitoyl-CoA → 3-Dehydrosphinganine + CoA + CO2  (cytosol)
   Genes: spt [WP_008761538.1]
Subsystem: Sphingolipid metabolism

1. RXN0-5306, EC 5.1.3.-, 5.1.3.32
   alpha-L-Rhamnose ⇌ beta-L-Rhamnose  (cytosol)
   Genes: WP_055229312.1
2. RXN0-5298, EC 5.1.3.-, 5.1.3.29
   6-deoxy-alpha-L-galactopyranose ⇌ 6-deoxy-beta-L-galactopyranose  (cytosol)
   Genes: WP_008763020.1 or WP_081030174.1
Subsystem: superpathway of fucose and rhamnose degradation

1. thiamin phosphate synthase, EC 2.5.1.3
   (2R,5Z)-4-methyl-5-[2-(phosphonatooxy)ethylidene]-2,5-dihydro-1,3-thiazole-2-carboxylate + 2 H+ + 4-Amino-2-methyl-5-diphosphomethylpyrimidine → CO2 + PPi + Thiamine phosphate  (cytosol)
   Genes: WP_022470236.1
Subsystem: thiamine diphosphate biosynthesis I (E. coli)

1. ATP:[ThiS] adenylyltransferase, EC 2.7.7.73, 2.7.7.M15
   Adenylated-ThiS-Proteins + PPi → ATP + C-terminal Gly-Gly residue  (cytosol)
   Genes: WP_022470238.1
2. thiazole synthase, EC 2.8.1.10
   C-terminal Gly-Gly residue + 2 H2O + H+ + (2R,5Z)-4-methyl-5-[2-(phosphonatooxy)ethylidene]-2,5-dihydro-1,3-thiazole-2-carboxylate → Iminoglycine + C-terminal Gly-NH-CH(2)-C(O)SH residue + 1-deoxy-D-xylulose5-phosphate  (cytosol)
   Genes: WP_008765535.1
Subsystem: thiazole biosynthesis II (aerobic bacteria)

1. L-lysine:8-amino-7-oxononanoate aminotransferase, EC 2.6.1.105
   L-Lysine + 8-Amino-7-oxononanoate ⇌ Allysine + 7-8-Diaminononanoate  (cytosol)
   Genes: WP_048697569.1
Subsystem: biotin biosynthesis II

1. rxn42709_c0, EC 4.1.99.19
   NADPH + S-Adenosyl-L-methionine + L-Tyrosine ⇌ p-Cresol + NADP + L-Methionine + 5'-Deoxyadenosine + Iminoglycine  (cytosol)
   Genes: WP_008761323.1
Subsystem: thiazole biosynthesis I (facultative anaerobic bacteria)

1. pyruvate:NAD+ 2-oxidoreductase (CoA-acetylating), EC 1.2.1.-, 1.2.1.M10, 1.2.4.1
   NAD + CoA + Pyruvate → NADH + CO2 + Acetyl-CoA  (cytosol)
   Genes: lpdA [WP_011108698.1]
Subsystem: pyruvate fermentation to acetate and lactate I

1. rxn43581_c0, EC 1.17.7.3
   Oxidized-flavodoxins + H2O + 1-Hydroxy-2-methyl-2-butenyl 4-diphosphate ⇌ Reduced-flavodoxins + 2 H+ + 2-C-methyl-D-erythritol2-4-cyclodiphosphate  (cytosol)
   Genes: FE838_RS02075 [WP_011108331.1]
Subsystem: methylerythritol phosphate pathway I

1. UDP-2-acetamido-2,6-dideoxy-beta-L-talose 2-epimerase, EC 5.1.3.28
   UDP-2-acetamido-2,6-dideoxy-beta-L-talose ⇌ UDP-2-acetamido-2,6-dideoxy-L-galactose(2-)  (cytosol)
   Genes: WP_055229411.1 or WP_048698010.1 or WP_202576578.1
Subsystem: UDP-N-acetyl-beta-L-fucosamine biosynthesis

1. octanoyl:GcvH transferase, EC 2.3.1.181
   Gcv-H + Octanoyl-ACP ⇌ N(6)-octanoyl-L-lysine residue + H+ + ACP  (cytosol)
   Genes: WP_048696235.1
Subsystem: lipoate biosynthesis and incorporation III (Bacillus)

1. maltodextrin phosphorylase, EC 2.4.1.1
   Phosphate + Maltotetraose → Glucose-1-phosphate + Amylotriose  (cytosol)
   Genes: WP_004313433.1 or WP_008762995.1
Subsystem: glycogen degradation I

1. RXN-8243
   H2O2 + 2-Oxo-6-aminocaproate → 5-Aminopentanoate + H2O + CO2  (cytosol)
Subsystem: L-lysine degradation VII

1. heptosyltransferase I (LPS core synthesis), EC 2.4.-.-
   kdo2-lipid a + ADP-L-glycero-D-manno-heptose + 3 H+ → heptosyl-kdo2-lipidA + ADP  (cytosol)
2. heptosyltransferase II (LPS core synthesis), EC 2.-.-.-
   ADP-L-glycero-D-manno-heptose + heptosyl-kdo2-lipidA → ADP + heptosyl-heptosyl-kdo2-lipidA  (cytosol)
Subsystem: Lipid A-core biosynthesis (E. coli K-12)

1. ATP:glycerol 3-phosphotransferase, EC 2.7.1.30
   ATP + Glycerol → ADP + H+ + Glycerol-3-phosphate  (cytosol)
Subsystem: Glycerolipid metabolism

1. pyridoxal 5'-phosphate synthase (glutamine hydrolyzing), EC 4.3.3.6
   L-Glutamine + ribose-5-phosphate + Glyceraldehyde3-phosphate → 3 H2O + Phosphate + Pyridoxal phosphate + L-Glutamate + H+  (cytosol)
Subsystem: pyridoxal 5'-phosphate biosynthesis II

1. acetoacetyl-[acyl-carrier protein] reductase, EC 1.1.1.100
   NADPH + H+ + Acetoacetyl-ACP → Beta-3-hydroxybutyryl-ACPs + NADP  (cytosol)
2. crotonyl-[acp] reductase, EC 1.3.1.9
   NADH + H+ + Crotonyl-ACPs → NAD + Butyryl-ACP  (cytosol)
Subsystem: superpathway of fatty acid biosynthesis II (plant)

1. beta-hydroxybutyryl acyl carrier protein dehydrase, EC 4.2.1.58
   Beta-3-hydroxybutyryl-ACPs → Crotonyl-ACPs + H2O  (cytosol)
Subsystem: fatty acid elongation -- saturated

1. rxn47267_c0, EC 6.3.2.aa
   ATP + L-Glutamate + UDP-N-acetylmuramoyl-L-alanine → UDP-N-acetyl-alpha-D-muramoyl-L-alanyl-L-glutamate + ADP + Phosphate + H+  (cytosol)
2. rxn41387_c0, EC 5.1.1.e
   H2O + ATP + UDP-N-acetyl-alpha-D-muramoyl-L-alanyl-L-glutamate → PPi + AMP + 2 H+ + UDP-N-acetylmuramoyl-L-alanyl-D-glutamate  (cytosol)
Subsystem: UDP-N-acetylmuramoyl-pentapeptide biosynthesis III (meso-diaminopimelate containing)

1. N-formimidoyl-L-glutamate iminohydrolase, EC 3.5.3.13
   H2O + N-Formimino-L-glutamate → N-formyl-L-glutamate + NH3  (cytosol)
2. beta-citryl-L-glutamate hydrolase, EC 3.5.1.68
   H2O + N-formyl-L-glutamate → L-Glutamate + Formate  (cytosol)
Subsystem: L-histidine degradation II

1. rxn45106_c0, EC 2.6.1.58
   Pyruvate + L-Histidine → L-Alanine  (cytosol)
Subsystem: L-histidine degradation V

1. RXN-8775, EC 1.2.1.26
   H2O + NAD + 2,5-Dioxopentanoate → NADH + 2-Oxoglutarate + 2 H+  (cytosol)
Subsystem: superpathway of pentose and pentitol degradation

1. phosphate:oxaloacetate carboxy-lyase (phosphorylating), EC 4.1.1.31
   Phosphate + Oxaloacetate → Phosphoenolpyruvate + H2CO3  (cytosol)
Subsystem: mixed acid fermentation